One subsystem of Lactobacillus brevis ATCC 367 (Tjmoutinho/Lactobacillus), a genome-scale metabolic model of Levilactobacillus brevis ATCC 367: 11 reactions and 12 genes.
The model file names no subsystems; reactions are grouped by the subsystem or pathway that their identifiers have in BiGG, VMH, KEGG or MetaCyc, so a group may be only a fragment of its pathway.

1. Succinate-semialdehyde:NADP+ oxidoreductase, EC 1.2.1.16, 1.2.1.79
   H2O + NADP + 4-Oxobutanoate → NADPH + Succinate + 2 H+  (cytosol)
   Genes: 387344_._15_._peg_._316

2. N-Acetyl-L-aspartate amidohydrolase, EC 3.5.1.15
   H2O + N-Acetyl-L-aspartate ⇌ Acetate + L-Aspartate  (cytosol)
   Genes: 387344_._15_._peg_._237

3. L-aspartate:L-glutamine amido-ligase (AMP-forming), EC 6.3.5.4
   H2O + ATP + L-Aspartate + L-Glutamine → PPi + AMP + L-Glutamate + 2 H+ + L-Asparagine  (cytosol)
   Genes: 387344_._15_._peg_._1435

4. L-Glutamate:ammonia ligase (ADP-forming), EC 6.3.1.2
   ATP + NH3 + L-Glutamate → ADP + Phosphate + L-Glutamine + H+  (cytosol)
   Genes: 387344_._15_._peg_._967

5. L-Aspartate:2-oxoglutarate aminotransferase, EC 2.6.1.1
   2-Oxoglutarate + L-Aspartate ⇌ L-Glutamate + Oxaloacetate  (cytosol)
   Genes: 387344_._15_._peg_._1928 or 387344_._15_._peg_._825

6. L-glutamate 1-carboxy-lyase (4-aminobutanoate-forming), EC 4.1.1.15
   L-Glutamate + H+ → CO2 + GABA  (cytosol)
   Genes: 387344_._15_._peg_._1756 or 387344_._15_._peg_._78

7. L-Asparagine amidohydrolase, EC 3.5.1.1, 3.5.1.38
   H2O + L-Asparagine → NH3 + L-Aspartate  (cytosol)
   Genes: 387344_._15_._peg_._1745

8. L-Aspartate:ammonia ligase (AMP-forming), EC 6.3.1.1, 6.3.5.4
   ATP + NH3 + L-Aspartate → PPi + AMP + 2 H+ + L-Asparagine  (cytosol)
   Genes: 387344_._15_._peg_._1562

9. Succinate-semialdehyde:NAD+ oxidoreductase, EC 1.2.1.16, 1.2.1.24
   H2O + NAD + 4-Oxobutanoate → NADH + Succinate + 2 H+  (cytosol)
   Genes: 387344_._15_._peg_._316

10. Carbon-dioxide:ammonia ligase (ADP-forming,carbamate-phosphorylating), EC 6.3.4.16, 6.3.4.16-
   H2O + 2 ATP + CO2 + NH3 ⇌ 2 ADP + Phosphate + 3 H+ + Carbamoylphosphate  (cytosol)
   Genes: 387344_._15_._peg_._477

11. L-Alanine:NAD+ oxidoreductase (deaminating), EC 1.4.1.1
   H2O + NAD + L-Alanine ⇌ NADH + NH3 + Pyruvate + H+  (cytosol)
   Genes: 387344_._15_._peg_._1029

Genes: 387344_._15_._peg_._316, 387344_._15_._peg_._1435, 387344_._15_._peg_._237, 387344_._15_._peg_._1562, 387344_._15_._peg_._967, 387344_._15_._peg_._477, 387344_._15_._peg_._1029, 387344_._15_._peg_._1928, 387344_._15_._peg_._825, 387344_._15_._peg_._1756, 387344_._15_._peg_._78, 387344_._15_._peg_._1745

Subsystem: Alanine, aspartate and glutamate metabolism